242231.10 (emmamglass/PATHGENN): Reactions with no subsystem
Organism: Neisseria gonorrhoeae FA 1090
87 reactions and 84 genes.
Gene identifiers with a prefix, such as sse:Ssed_3767, appear to be sequence matches in KEGG and can belong to other species.

1. Hydrogen Sulfide Nadp Oxidoreductase (rxn31408_c)
   NADP + H2S + 3 H2O ⇌ NADPH + Sulfite + 5 H+  (cytosol)
   Genes: sse:Ssed_3767 or rpc:RPC_0660 or ngk:NGK_1002 or ngk:NGK_1000 or bmyc:DJ92_1849 or nla:NLA_9880 or ngk:NGK_1003

2. O3-Acetyl-L-serine acetate-lyase (adding hydrogen sulfide) (rxn33241_c), EC 2.5.1.47, 2.5.1.49
   H2S2O3 + O-Acetyl-L-serine + trdrd ⇌ Acetate + H+ + Sulfite + L-Cysteine + trdox  (cytosol)
   Genes: ngo:NGO0340 or salo:EF888_15515 or pfla:Pflav_073950

3. Protein biosynthesis (protein_rxn)
   0.5 L-Alanine + 0.25 L-Arginine + 0.5 L-Asparagine + 0.5 L-Aspartate + 0.05 L-Cysteine + 0.25 L-Glutamine + 0.5 L-Glutamate + 0.5 Glycine + 0.05 L-Histidine + 0.5 L-Isoleucine + 0.5 L-Leucine + 0.5 L-Lysine + 0.25 L-Methionine + 0.5 L-Phenylalanine + 0.25 L-Proline + 0.5 L-Serine + 0.5 L-Threonine + 0.05 L-Tryptophan + 0.25 L-Tyrosine + 0.5 L-Valine + H2O + 20 ATP → Protein biosynthesis + 20 ADP + 20 Phosphate  (cytosol)

4. Biomass Reaction (biomass_GmNeg)
   0.4 Protein biosynthesis + 0.15 RNA transcription + 0.05 DNA replication + 0.05 Lipid + 0.2 Cofactor Pool + 20 H2O + 20 ATP → Biomass + 20 ADP + 20 Phosphate  (cytosol)

5. UDP-glucose:ditrans,octacis-undecaprenyl-phosphate glucose phosphotransferase (rxn16485_c), EC 2.7.8.31
   (2Z,6Z,10Z,14Z,18Z,22Z,26Z,30Z,34E,38E)-3,7,11,15,19,23,27,31,35,39,43-undecamethyltetratetraconta-2,6,10,14,18,22,26,30,34,38,42-undecaen-1-yl phosphate + UDP-glucose ⇌ alpha-D-Glucopyranosyl-diphospho-ditrans,octacis-undecaprenol + UMP  (cytosol)
   Genes: met:M446_4990

6. Malate Oxidase (rxn20161_c), EC 1.1.3.3
   O2 + L-Malate → H2O2 + Oxaloacetate  (cytosol)
   Genes: acti:UA75_05545 or ngo:NGO1980 or art:Arth_2549

7. (FeFe)-hydrogenase (rxn35454_c), EC 1.12.7.2, 1.12.99.-
   2 Reducedferredoxin + 2 H+ ⇌ 2 Oxidizedferredoxin + H2  (cytosol)
   Genes: thg:TCELL_1277 or emi:Emin_1130

8. 2-oxoglutarate synthase (rxn31312_c), EC 1.2.7.3
   CO2 + H+ + Succinyl-CoA + Reducedferredoxin ⇌ CoA + 2-Oxoglutarate + Oxidizedferredoxin  (cytosol)
   Genes: vdi:Vdis_2275

9. dTDPglucose 4-epimerase (rxn32605_c), EC 5.1.3.2
   dTDPglucose ⇌ dTDP-galactose  (cytosol)
   Genes: ngo:NGO1896 or nmz:NMBNZ0533_0083 or mbas:ALGA_1254

10. Aconitate Hydratase, Glyoxysome (rxn35518_c), EC 4.2.1.3
   Citrate ⇌ Isocitrate  (cytosol)
   Genes: teh:GKE56_06100 or afa:UZ73_16120 or ngo:NGO1231

11. Cytochrome C Oxidase (rxn33884_c), EC 1.7.2.1, 1.9.3.1
   4 Cytochrome c2+ + O2 + 4 H+ ⇌ 4 Cytochrome c3+ + 2 H2O  (cytosol)
   Genes: vim:GWK91_14365 or hhy:Halhy_4875 or abs:AZOBR_p440047 or sdn:Sden_3517

12. Nicotinate Nucleotide Pyrophosphate Phosphoribosyltransferase Carboxylating (rxn31437_c)
   5 PRPP + H+ + 3 Quinolinate → 13 CO + 6 PPi + 3 Nicotinate ribonucleotide  (cytosol)
   Genes: ngk:NGK_1858

13. (5-L-Glutamyl)-Peptide:Se-Methylselenocysteine 5-Glutamyltransferase (rxn06817_c), EC 2.3.2.2
   Se-Methylselenocysteine + (5-L-Glutamyl)-peptide ⇌ 5-L-Glutamyl-Se-methylselenocysteine + Peptide  (cytosol)
   Genes: ngk:NGK_0941

14. gamma-glutamyltranspeptidase family protein (rxn31675_c), EC 2.3.2.2
   Leukotriene C4 + H2O ⇌ LTD4 + 2-Aminoglutaric acid  (cytosol)
   Genes: ngk:NGK_0941

15. Gamma Glutamyl Beta Aminopropiononitrile Amidohydrolase (rxn31443_c)
   2-Aminoglutaric acid + H+ + L-3-Cyanoalanine → gamma-Glutamyl-3-aminopropiononitrile + H2O + CO2  (cytosol)
   Genes: ngk:NGK_0941

16. Udp-N-Acetyl-D-Galactosamine:D-Glucuronyl-N-Acetyl-1,3-Beta-D-Galactosaminylproteoglycan Beta-1,4-N-Acetylgalactosaminyltransferase (rxn06741_c), EC 2.4.1.175
   D-Glucuronyl-N-acetyl-1,3-beta-D-galactosaminylproteoglycan + UDP-N-acetyl-D-galactosamine ⇌ N-Acetyl-beta-D-galactosaminyl-1,4-beta-D-glucuronyl-N-acetyl-1,3- beta-D-galactosaminylproteoglycan + UDP  (cytosol)
   Genes: ifl:C1H71_08995

17. Alpha-D-Glucuronate:N-Acetyl-Beta-D-Galactosaminyl-(1->4)-Beta-D-Glucuronosyl-Proteoglycan 3-Beta-Glucuronosyltransferase (rxn07241_c), EC 2.4.1.226
   N-Acetyl-beta-D-galactosaminyl-(1->4)-beta-D- glucuronosylproteoglycan + UDPglucuronate ⇌ beta-D-Glucuronosyl-(1->3)-N-acetyl-beta-D-galactosaminyl-(1->4)- beta-D-glucuronosylproteoglycan + UDP  (cytosol)
   Genes: ifl:C1H71_08995

18. [enzyme]-S-sulfanylcysteine:tRNA-uridine sulfurtransferase(ATP-hydrolysing) (rxn14132_c), EC 2.8.1.4
   tRNA uridine + C15812 + ATP ⇌ tRNA containing s2U + C15811 + PPi + AMP  (cytosol)
   Genes: rxy:Rxyl_1354 or ngo:NGO1214

19. CTP:tRNA cytidylyltransferase (rxn16221_c), EC 2.7.7.72
   CTP + tRNA with a 3' cytidine ⇌ tRNA with a 3' CC + PPi + H+  (cytosol)
   Genes: ngo:NGO0763 or bbat:Bdt_1797

20. ATP:tRNA adenylyltransferase (rxn16223_c), EC 2.7.7.72
   tRNA with a 3' CC + ATP ⇌ tRNA with a 3' CCA end + PPi + H+  (cytosol)
   Genes: ngo:NGO0763 or bbat:Bdt_1797

21. rxn03282 (rxn03282_c), EC 1.1.1.1
   5beta-Cholestane-3alpha,7alpha,26-triol + NAD ⇌ 3alpha,7alpha-Dihydroxy-5beta-cholestan-26-al + NADH + H+  (cytosol)
   Genes: std:SPPN_10495

22. Plastoquinol:oxidized-plastocyanin oxidoreductase (rxn12059_c), EC 1.10.9.1
   Plastoquinol-9 + 2 Oxidized plastocyanin ⇌ Plastoquinone A + 2 Reduced plastocyanin + 2 H+  (cytosol)
   Genes: syw:SYNW1841

23. Plastoquinol:oxidized-plastocyanin oxidoreductase (rxn11995_c), EC 1.10.9.1
   Plastoquinol-1 + 2 Oxidized plastocyanin ⇌ Plastoquinone-1 + 2 H+ + 2 Reduced plastocyanin  (cytosol)
   Genes: syw:SYNW1841

24. 3'(2'),5'-BISPHOSPHATE-NUCLEOTIDASE-RXN (rxn32810_c), EC 3.1.3.7
   H2O + Adenosine 3-5-bisphosphate → Phosphate + AMP  (cytosol)
   Genes: dal:Dalk_2742 or ngo:NGO0081

25. ATP:N-acetyl-D-glucosamine 1-phosphotransferase (rxn15882_c), EC 2.7.1.162
   ATP + N-Acetyl-beta-D-glucosamine ⇌ 2-acetamido-2-deoxy-1-O-phosphonato-alpha-D-glucopyranose + ADP + H+  (cytosol)
   Genes: ret:RHE_CH00029 or ngo:NGO1716 or mro:MROS_1678

26. ATP:adenylylsulfate 3'-phosphotransferase (rxn03372_c), EC 2.7.1.25
   ATP + Adenylylselenate ⇌ 3'-Phosphoadenylylselenate + ADP + H+  (cytosol)
   Genes: brk:CWS35_01960 or rpa:RPA0753 or taz:TREAZ_1731 or pmob:HG718_01310 or sno:Snov_3279

27. Dihydrolipoamide Dehydrogenase (rxn38078_c), EC 1.8.1.4
   Dihydrolipoamide + NAD ⇌ NADH + H+ + Lipoamide  (cytosol)
   Genes: nmq:NMBM04240196_1205 or ngk:NGK_0874 or ngo:NGO0562

28. PYRUVATEDECARB-RXN (rxn38276_c), EC 1.2.4.1
   Lipoamide + Pyruvate + H+ → S-Acetyldihydrolipoamide + CO2  (cytosol)
   Genes: ngo:NGO0565

29. 3-Methyl-2-Oxobutanoate:Lipoamide Oxidoreductase(Decarboxylating And Acceptor-2-Methylpropanoylating) (rxn30541_c), EC 1.2.4.4
   H+ + 3-Methyl-2-oxobutanoate + Lipoamide → S-(2-Methylpropionyl)-dihydrolipoamide + CO2  (cytosol)
   Genes: sta:STHERM_c19760

30. 2-oxoisovalerate dehydrogenase, putative / 3-methyl-2-oxobutanoate dehydrogenase, putative / branched-chain alpha-keto acid dehydrogenase E1 alpha subunit, putative (rxn31250_c), EC 1.2.4.4
   2-Oxo-3-methylvalerate + H+ + Lipoamide ⇌ S-(2-Methylbutanoyl)-dihydrolipoamide + CO2  (cytosol)
   Genes: sta:STHERM_c19760

31. Histidinol dehydrogenase (rxn28381_c), EC 1.1.1.23
   H2O + 2 NAD + L-Histidinol ⇌ 2 NADH + 3 H+ + L-Histidine  (cytosol)
   Genes: ngo:NGO1240

32. NADH:(quinone-acceptor) oxidoreductase (rxn06429_c), EC 1.6.5.2
   Vitamin K + NADH + H+ ⇌ Reduced Vitamin K + NAD  (cytosol)
   Genes: esj:SJ05684_b55300 or dat:HRM2_16600 or meth:MBMB1_1731

33. N-Acetylmuramoyl-Ala amidohydrolase (rxn02875_c), EC 3.5.1.28
   N-Acetylmuramoyl-Ala + H2O ⇌ N-Acetyl-D-muramoate + L-Alanine  (cytosol)
   Genes: dwd:DSCW_07450 or top:TOPB45_0428 or ngk:NGK_1784 or rli:RLO149_c011420 or roc:HF520_02550

34. UDP-N-acetyl-D-glucosamine:protein-O-beta-N-acetyl-D-glucosaminyl transferase (rxn16520_c), EC 2.4.1.255
   [Protein]-L-serine + UDP-N-acetylglucosamine ⇌ [Protein]-3-O-(N-acetyl-D-glucosaminyl)-L-serine + UDP  (cytosol)
   Genes: app:CAP2UW1_1847

35. (S)-2-Acetolactate pyruvate-lyase (carboxylating) (rxn34626_c), EC 2.2.1.6
   Pyruvate + 2-Hydroxyethyl-ThPP ⇌ TPP + (2S)-2-hydroxy-2-methyl-3-oxobutanoate  (cytosol)
   Genes: rub:GBA63_11955 or nme:NMB1576 or ngo:NGO1236

36. (S)-2-Aceto-2-hydroxybutanoate pyruvate-lyase (carboxylating) (rxn31792_c), EC 2.2.1.6
   2-Oxobutyrate + 2-Hydroxyethyl-ThPP ⇌ TPP + 2-Aceto-2-hydroxybutanoate  (cytosol)
   Genes: rub:GBA63_11955 or nme:NMB1576 or ngo:NGO1236

37. 2-Acetolactate pyruvate-lyase (carboxylating) (rxn33391_c), EC 2.2.1.6
   Pyruvate + 2-Hydroxyethyl-ThPP ⇌ TPP + ALCTT  (cytosol)
   Genes: rub:GBA63_11955 or nme:NMB1576 or ngo:NGO1236

38. Atp:L-Selenomethione S-Adenosyltransferase (rxn03264_c), EC 2.5.1.6
   Selenomethionine + H2O + ATP ⇌ Se-Adenosylselenomethionine + Phosphate + PPi + H+  (cytosol)
   Genes: ngo:NGO0106

39. Protein N6 Octanoyl Lysine Sulfur Sulfurtransferase (rxn31528_c)
   2 S + S-Adenosyl-L-methionine + Protein N6-(octanoyl)lysine ⇌ 5'-Deoxyadenosine + Protein N6-(lipoyl)lysine + L-Methionine + H+  (cytosol)
   Genes: ngo:NGO0793

40. tRNA containing 5-carboxymethylaminomethyl-2-thiouridine:oxygenoxidoreductase (rxn13976_c), EC 1.5.3.-
   tRNA containing cnm5s2U + H2O + O2 ⇌ tRNA containing 5-aminomethyl-2-thiouridine + H2O2 + Glyoxalate  (cytosol)
   Genes: aqs:DKK66_00210

41. S-adenosyl-L-methionine:tRNA 5-methylaminomethyl-2-thiouridinemethyltransferase (rxn14216_c), EC 2.1.1.61
   tRNA containing 5-aminomethyl-2-thiouridine + S-Adenosyl-L-methionine ⇌ tRNA containing 5-methylaminomethyl-2-thiouridylate + S-Adenosyl-homocysteine + H+  (cytosol)
   Genes: aqs:DKK66_00210

42. precorrin-6Y C5,15-methyltransferase (decarboxylating) (rxn04051_c), EC 2.1.1.132
   Cobalt-precorrin 6B + 2 S-Adenosyl-L-methionine ⇌ Cobalt-precorrin 8 + CO2 + 2 S-Adenosyl-homocysteine + H+  (cytosol)
   Genes: step:IC006_1623 or hpar:AL518_20325 or tah:SU86_006525

43. 1.3.1.10-RXN (rxn37889_c), EC 1.3.1.104, 1.3.1.39
   Acyl-[acyl-carrier protein] + NADP ⇌ trans-2,3-Dehydroacyl-[acyl-carrier protein] + NADPH + H+  (cytosol)
   Genes: nme:NMB0336

44. Pled (rxn26310_c), EC 2.7.7.65
   2 GTP ⇌ cdiGMP + 2 PPi + 2 H+  (cytosol)
   Genes: ccro:CMC5_062170 or pep:AQ505_20000

45. Glucose 6-Phosphate Dehydrogenase (G6P-A) (rxn35355_c), EC 1.1.1.49
   NADP + 6-O-phosphonato-alpha-D-glucopyranose ⇌ NADPH + H+ + 6-phospho-D-glucono-1-5-lactone  (cytosol)
   Genes: ngo:NGO0715

46. Monocarboxylic acid amide amidohydrolase (rxn06522_c), EC 3.5.1.4
   Monocarboxylic acid amide + H2O ⇌ NH3 + Carboxylic acid  (cytosol)
   Genes: vei:Veis_0353

47. Reduced-Riboflavin:Nad+ Oxidoreductase (rxn08521_c), EC 1.5.1.30, 1.5.1.41
   NADH + 2 H+ + Riboflavin ⇌ Reduced riboflavin + NAD  (cytosol)
   Genes: lje:BUE77_07795 or ngo:NGO0059

48. Fadh2:Nad+ Oxidoreductase (rxn08458_c), EC 1.5.1.37
   NADH + FAD + H+ ⇌ NAD + FADH2  (cytosol)
   Genes: lje:BUE77_07795 or ngo:NGO0059

49. Methanol Hydrogen Peroxide Oxidoreductase (rxn31397_c), EC 1.11.1.21, 1.11.1.6, 1.11.1.7
   H2O2 + Methanol → Formaldehyde + 2 H2O  (cytosol)
   Genes: ngo:NGO1767

50. 4-(phosphonooxy)threonine:NAD oxidoreductase (rxn11663_c), EC 1.1.1.262
   NAD + 4-(Phosphonooxy)-threonine → NADH + CO2 + 3-Amino-2-oxopropyl phosphate  (cytosol)
   Genes: ngo:NGO1786

51. tRNA-guanine:queuine tRNA-ribosyltransferase (rxn06485_c), EC 2.4.2.29
   Base Q + tRNA guanine ⇌ tRNA queuine + Guanine  (cytosol)
   Genes: psf:PSE_3210 or ngo:NGO0294

52. Cofactor Pool (cofactor_rxn)
   0.005 Mn2+ + 0.005 Na+ + 0.005 Ca2+ + 0.005 K+ + 0.005 BIOT + 0.005 PAN + 0.005 Pyridoxol + 0.005 Folate + 0.005 Nicotinamide + 0.005 ABEE + 0.005 Riboflavin + 0.005 Thiamin + 0.005 Co2+ + 0.005 Mg + 0.005 Fe2+ + 0.005 Cl- + 0.005 Acetyl-CoA + 0.0005 CoA + 0.0005 FAD + 0.005 NAD + 0.005 NADH + 0.005 NADP + 0.005 NADPH + 0.005 ATP + 0.005 ADP + 0.5 Phosphate + 0.005 PPi + 0.005 GTP + 0.005 GDP → Cofactor Pool  (cytosol)

53. Fatty Acid Biosynthesis (N-C18:0) (rxn10954_c)
   16 NADPH + 15 H+ + Acetoacetyl-ACP + 7 Malonyl-acyl-carrierprotein- → Octadecanoyl-ACP + 8 H2O + 16 NADP + 7 CO2 + 7 ACP  (cytosol)

54. glycerol-3-phosphate acyltransferase (C18:0) (rxn08551_c), EC 2.3.1.15
   H+ + Glycerol-3-phosphate + Octadecanoyl-ACP → 1-octadecanoyl-sn-glycerol 3-phosphate + ACP  (cytosol)

55. 1-octadecanoyl-sn-glycerol 3-phosphate O-acyltransferase (n-C18:0) (rxn08088_c), EC 2.3.1.51
   1-octadecanoyl-sn-glycerol 3-phosphate + 2 H+ + Octadecanoyl-ACP → 1,2-dioctadecanoyl-sn-glycerol 3-phosphate + ACP  (cytosol)

56. CDP-diacylglycerol synthetase (n-C18:0) (rxn08311_c), EC 2.7.7.41
   1,2-dioctadecanoyl-sn-glycerol 3-phosphate + CTP → PPi + H+ + CDP-1,2-dioctadecanoylglycerol  (cytosol)

57. Phosphatidylglycerol synthase (n-C18:0) (rxn09113_c), EC 2.7.8.5
   CDP-1,2-dioctadecanoylglycerol + Glycerol-3-phosphate → CMP + Phosphatidylglycerophosphate dioctadecanoyl  (cytosol)

58. phosphatidylglycerol phosphate phosphatase (n-C18:0) (rxn09106_c), EC 3.1.3.27
   Phosphatidylglycerophosphate dioctadecanoyl + H2O → Phosphatidylglycerol dioctadecanoyl + Phosphate + H+  (cytosol)

59. Lipid composition (lipid_rxn)
   0.005 Phosphatidylglycerophosphate ditetradecanoyl + 0.005 Phosphatidylglycerophosphate dihexadecanoyl + 0.005 Phosphatidylglycerol dioctadecanoyl + 0.005 Diglucosyl-1,2 dipalmitoylglycerol + 0.005 Diglucosyl-1,2 dimyristoylglycerol + 0.005 Monoglucosyl-1,2 dipalmitoylglycerol + 0.005 Monoglucosyl-1,2 dimyristoylglycerol → Lipid  (cytosol)

60. glycerol-3-phosphate acyltransferase (C14:0) (rxn08547_c), EC 2.3.1.15
   Glycerol-3-phosphate + Myristoyl-ACP → 1-tetradecanoyl-sn-glycerol 3-phosphate + ACP  (cytosol)

61. 1-tetradecanoyl-sn-glycerol 3-phosphate O-acyltransferase (n-C14:0) (rxn08084_c), EC 2.3.1.51
   1-tetradecanoyl-sn-glycerol 3-phosphate + H+ + Myristoyl-ACP → 1,2-ditetradecanoyl-sn-glycerol 3-phosphate + ACP  (cytosol)

62. CDP-diacylglycerol synthetase (n-C14:0) (rxn08307_c), EC 2.7.7.41
   CTP + 1,2-ditetradecanoyl-sn-glycerol 3-phosphate → CDP-1,2-ditetradecanoylglycerol + PPi + H+  (cytosol)

63. Phosphatidylglycerol synthase (n-C14:0) (rxn09109_c), EC 2.7.8.5
   Glycerol-3-phosphate + CDP-1,2-ditetradecanoylglycerol → CMP + Phosphatidylglycerophosphate ditetradecanoyl  (cytosol)

64. Phosphatidate phosphatase (n-C14:0) (rxn09063_c), EC 3.1.3.4
   H2O + 1,2-ditetradecanoyl-sn-glycerol 3-phosphate → Phosphate + H+ + 1,2-Diacyl-sn-glycerol ditetradecanoyl  (cytosol)

65. myristoyl-UDP-glucosyltransferase (monoglucosyl) (rxn10281_c)
   1,2-Diacyl-sn-glycerol ditetradecanoyl + UDP-glucose → UDP + Monoglucosyl-1,2 dimyristoylglycerol  (cytosol)

66. myristoyl-UDP-glucosyltransferase (diglucosyl) (rxn10272_c)
   Monoglucosyl-1,2 dimyristoylglycerol + UDP-glucose → Diglucosyl-1,2 dimyristoylglycerol + UDP  (cytosol)

67. DNA replication (dna_rxn)
   dATP + 0.5 dCTP + TTP + 0.5 dGTP + 4 ATP + H2O → DNA replication + 4 ADP + 4 Phosphate + PPi  (cytosol)

68. Succinate dehydrogenase (ubiquinone) (rxn33444_c), EC 1.3.5.1
   Succinate → 2 H+ + Fumarate  (cytosol)

69. P-Diphenol Oxidase (rxn36752_c), EC 1.10.3.2
   O2 + 4 Quinol → 4 (4-hydroxyphenyl)oxidanyl + 2 H2O  (cytosol)

70. L-Aspartate:ammonia ligase (ADP-forming) (rxn00339_c), EC 6.3.1.4
   ATP + NH3 + L-Aspartate → L-Asparagine + ADP + Phosphate + H+  (cytosol)

71. NCAIR synthetase and NCAIR mutase (rxn05229_c)
   ATP + H2CO3 + AIR → ADP + Phosphate + H+ + 5'-Phosphoribosyl-4-carboxy-5-aminoimidazole  (cytosol)

72. 4-amino-2-methyl-5-phosphomethylpyrimidine synthetase (rxn10095_c)
   H2O + AIR → 2 Formate + 4 H+ + 4-Amino-5-phosphomethyl-2-methylpyrimidine  (cytosol)

73. RNA transcription (rna_rxn)
   0.5 CTP + 0.5 UTP + 2 ATP + 0.5 GTP + H2O → RNA transcription + 2 ADP + 2 Phosphate + PPi  (cytosol)

74. Glycerol-3-Phosphate: Acyl-Coa Acyltransferase (16:0) (rxn10202_c), EC 2.3.1.15
   H+ + Glycerol-3-phosphate + Palmitoyl-CoA → CoA + 1-hexadecanoyl-sn-glycerol 3-phosphate  (cytosol)

75. palmitoyl-1-acylglycerol-3-phosphate O-acyltransferase (rxn10211_c), EC 2.3.1.51
   1-hexadecanoyl-sn-glycerol 3-phosphate + Palmitoyl-CoA → 1,2-dihexadecanoyl-sn-glycerol 3-phosphate + CoA  (cytosol)

76. CDP-diacylglycerol synthetase (n-C16:0) (rxn08309_c), EC 2.7.7.41
   CTP + 1,2-dihexadecanoyl-sn-glycerol 3-phosphate → CDP-1,2-dihexadecanoylglycerol + PPi + H+  (cytosol)

77. Phosphatidylglycerol synthase (n-C16:0) (rxn09111_c), EC 2.7.8.5
   Glycerol-3-phosphate + CDP-1,2-dihexadecanoylglycerol → CMP + Phosphatidylglycerophosphate dihexadecanoyl  (cytosol)

78. Phosphatidate phosphatase (n-C16:0) (rxn09065_c), EC 3.1.3.4
   H2O + 1,2-dihexadecanoyl-sn-glycerol 3-phosphate → 1,2-Diacyl-sn-glycerol dihexadecanoyl + Phosphate + H+  (cytosol)

79. palmitoyl-UDP-glucosyltransferase (monoglucosyl) (rxn10280_c)
   UDP-glucose + 1,2-Diacyl-sn-glycerol dihexadecanoyl → UDP + Monoglucosyl-1,2 dipalmitoylglycerol  (cytosol)

80. palmitoyl-UDP-glucosyltransferase (diglucosyl) (rxn10271_c)
   Monoglucosyl-1,2 dipalmitoylglycerol + UDP-glucose → Diglucosyl-1,2 dipalmitoylglycerol + UDP  (cytosol)

81. Sodium Pump (rxn18910_c), EC 3.6.3.9, 7.2.2.l
   H2O [extracellular] + ATP [cytosol] + 2 K+ [extracellular] + 3 Na+ [extracellular] → ADP [cytosol] + Phosphate [cytosol] + H+ [cytosol] + 2 K+ [cytosol] + 3 Na+ [cytosol]

82. L-Arginine,NADPH:oxygen oxidoreductase (nitric-oxide-forming) (rxn00399_c), EC 1.14.13.39
   NADPH + 3 O2 + 2 L-Arginine → 2 H2O + NADP + H+ + 2 Citrulline + 2 NO  (cytosol)

83. Acetyl-Coa Carboxylase (Biotin-Dependent) (rxn34705_c), EC 6.4.1.2
   Carboxybiotin-carboxyl-carrier protein + Acetyl-CoA ⇌ Holo-[carboxylase] + Malonyl-CoA  (cytosol)
   Genes: ngo:NGO0249 or ngo:NGO0821

84. B-Ketoacyl Synthetase (Palmitate, N-C16:0) (rxn05291_c)
   14 NADPH + Acetyl-CoA + 20 H+ + 7 Malonyl-CoA → 6 H2O + 14 NADP + 8 CoA + 7 CO2 + Palmitate  (cytosol)

85. biotin carboxylase (rxn34708_c), EC 6.3.4.14
   ATP + H2CO3 + Holo-[carboxylase] ⇌ ADP + Phosphate + H+ + Carboxybiotin-carboxyl-carrier protein  (cytosol)
   Genes: ngo:NGO0044

86. Hydrogen selenide:NADP+ oxidoreductase (rxn06418_c), EC 1.8.1.2
   3 H2O + 3 NADPH + Selenide → 3 NADP + 10 H+ + Selenite  (cytosol)

87. Hydrogen-sulfide:ferredoxin oxidoreductase (rxn32294_c), EC 1.8.7.1
   7 H+ + Selenite + 6 Reducedferredoxin → 3 H2O + Selenide + 6 Oxidizedferredoxin  (cytosol)